AGORA2 Salmonella enterica subsp enterica serovar Enteritidis str 607308 16: Drug metabolism
Organism: Salmonella enterica subsp enterica serovar Enteritidis str 607308 16
11 reactions and 2 genes.

reaction | equation | compartment | EC | gene rule | PMID
5-aminosalicylic acid acetylation | 5-Aminosalicylic Acid (Mesalamine) + Acetyl-CoA -> N-Acetyl-5-Aminosalicylic Acid + Coenzyme A | cytosol | - | 887068.3.3157_48.peg | -
Chloramphenicol Microbiota nitroreduction, periplasmatic | Chloramphenicol [periplasm] + proton [cytosol] + Nicotinamide adenine dinucleotide phosphate - reduced [cytosol] <-> Water [cytosol] + Nicotinamide adenine dinucleotide phosphate [cytosol] + Nitrosochloramphenicol [periplasm] | several | - | - | -
Cytochrome Cbb3 oxidase (Ubiquinol), periplasmatic | 4 proton [cytosol] + 0.5 O2 [cytosol] + Ubiquinol-8 [cytosol] -> Water [cytosol] + 4 proton [periplasm] + Ubiquinone-8 [cytosol] | several | - | - | -
Clonazepam Microbiota nitroreduction, periplasmatic | Clonazepam [periplasm] + 3 proton [cytosol] + 3 Nicotinamide adenine dinucleotide phosphate - reduced [cytosol] <-> 7-Aminoclonazepam [periplasm] + 2 Water [cytosol] + 3 Nicotinamide adenine dinucleotide phosphate [cytosol] | several | - | - | -
Cytosine Deaminase (5-Fluorocytosine) | 5-Fluorocytosine + Water + proton -> 5-Fluorouracil + Ammonium | cytosol | - | 887068.3.19.peg | -
H+/K+ Gastric/Non-Gastric P-ATPase And ABC ATPase, periplasmatic | ATP [cytosol] + Water [cytosol] + potassium [periplasm] -> ADP [cytosol] + proton [periplasm] + potassium [cytosol] + hydrogenphosphate [cytosol] | several | 3.6.3.10, 3.6.3.12 | - | -
5-aminosalicylic acid acetylation | Acetyl-CoA + Isoniazid <-> N-Acetylisoniazid + Coenzyme A | cytosol | - | 887068.3.3157_48.peg | -
Nitrazepam Microbiota nitroreduction, periplasmatic | 3 proton [periplasm] + 3 Nicotinamide adenine dinucleotide phosphate - reduced [cytosol] + Nitrazepam, Benzalin, Neozepam [periplasm] <-> 7-Amino Nitrozepam [periplasm] + 2 Water [periplasm] + 3 Nicotinamide adenine dinucleotide phosphate [cytosol] | several | - | - | -
Selenate reductase (2-demethylmenaquinone), periplasmatic | 2-Demethylmenaquinol 8 [cytosol] + selenate [periplasm] -> 2-Demethylmenaquinone 8 [cytosol] + Water [periplasm] + selenite [periplasm] | several | - | - | -
Selenate reductase (Menaquinol), periplasmatic | Menaquinol 8 [cytosol] + selenate [periplasm] -> Water [periplasm] + Menaquinone 8 [cytosol] + selenite [periplasm] | several | - | - | -
NAD(P) transhydrogenase, periplasmatic | 2 proton [periplasm] + Nicotinamide adenine dinucleotide - reduced [cytosol] + Nicotinamide adenine dinucleotide phosphate [cytosol] -> 2 proton [cytosol] + Nicotinamide adenine dinucleotide [cytosol] + Nicotinamide adenine dinucleotide phosphate - reduced [cytosol] | several | 1.6.1.1 | - | -

Genes: 887068.3.3157_48.peg, 887068.3.19.peg